KBase model GCF_001483385.1: Oxidative Phosphorylation
Organism: Tenacibaculum dicentrarchi
8 reactions and 8 genes.
The model file names no subsystems; reactions are grouped by the subsystem or pathway that their identifiers have in BiGG, VMH, KEGG or MetaCyc, so a group may be only a fragment of its pathway.

- 2 H+ [cytosol] + H2 [cytosol] + Ubiquinone-8 [cytosol] -> 2 H+ [extracellular space] + Ubiquinol-8 [cytosol]. hydrogenase (ubiquinone-8: 2 protons) (EC 1.18.99.1), encoded by AUW17_RS10465.
- FADH2 + Ubiquinone-8 -> FAD + H+ + Ubiquinol-8 in the cytosol. succinate dehyrdogenase, encoded by AUW17_RS12555 and AUW17_RS12560.
- L-Lactate + Ubiquinone-8 -> Pyruvate + Ubiquinol-8 in the cytosol. lactate oxidation (EC 1.1.2.3), encoded by AUW17_RS07995.
- 2 H+ [cytosol] + Nitrate [cytosol] + Ubiquinol-8 [cytosol] -> H2O [cytosol] + 2 H+ [extracellular space] + Nitrite [cytosol] + Ubiquinone-8 [cytosol]. Nitrate reductase (Ubiquinol-8) (EC 1.7.99.4), encoded by AUW17_RS07255.
- 2 H+ [cytosol] + Nitrate [cytosol] + Menaquinol 8 [cytosol] <-> H2O [cytosol] + 2 H+ [extracellular space] + Nitrite [cytosol] + Menaquinone 8 [cytosol]. Nitrate reductase (Menaquinol-8), encoded by AUW17_RS07255.
- Glycerol-3-phosphate + Menaquinone 8 -> Glycerone-phosphate + Menaquinol 8 in the cytosol. glycerol-3-phosphate dehydrogenase (menaquinone-8) (EC 1.1.99.5), encoded by AUW17_RS12655.
- 0.5 O2 [cytosol] + 2 H+ [cytosol] + Menaquinol 8 [cytosol] -> H2O [cytosol] + 2 H+ [extracellular space] + Menaquinone 8 [cytosol]. cytochrome oxidase bd (menaquinol-8: 2 protons), encoded by AUW17_RS10465 or AUW17_RS10470 or AUW17_RS12565.
- L-Lactate + Menaquinone 8 -> Pyruvate + Menaquinol 8 in the cytosol. L-Lactate dehydrogenase (menaquinone) (EC 1.1.2.3), encoded by AUW17_RS07995.

Genes: AUW17_RS10465, AUW17_RS12555, AUW17_RS12560, AUW17_RS07995, AUW17_RS12655, AUW17_RS07255, AUW17_RS10470, AUW17_RS12565